NP_bin_15_pep (JianfengLiu1/Biohydrogen_GEMs_iMeta): Purine and Pyrimidine Biosynthesis
Organism: an organism or community that the file does not name
25 reactions and 22 genes.
The model file names no subsystems; reactions are grouped by the subsystem or pathway that their identifiers have in BiGG, VMH, KEGG or MetaCyc, so a group may be only a fragment of its pathway.

reaction | equation | compartment | EC | gene rule | PMID
ADSS: Adenylosuccinate synthase | L-Aspartate + GTP + IMP => N6-(1,2-Dicarboxyethyl)-AMP + GDP + 2 H+ + Phosphate | cytosol | 6.3.4.4 | NP_bin_15_GM000052 | -
ADSL1r: Adenylsuccinate lyase | N6-(1,2-Dicarboxyethyl)-AMP <=> AMP + Fumarate | cytosol | 4.3.2.2 | NP_bin_15_GM001835 | -
ADSL2r: Adenylosuccinate lyase | (S)-2-[5-Amino-1-(5-phospho-D-ribosyl)imidazole-4-carboxamido]succinate <=> 5-Amino-1-(5-Phospho-D-ribosyl)imidazole-4-carboxamide + Fumarate | cytosol | 4.3.2.2 | NP_bin_15_GM001835 | -
AICART: Phosphoribosylaminoimidazolecarboxamide formyltransferase | 10-Formyltetrahydrofolate + 5-Amino-1-(5-Phospho-D-ribosyl)imidazole-4-carboxamide <=> 5-Formamido-1-(5-phospho-D-ribosyl)imidazole-4-carboxamide + 5,6,7,8-Tetrahydrofolate | cytosol | 2.1.2.3 | NP_bin_15_GM001803 | -
IMPC: IMP cyclohydrolase | H2O + IMP <=> 5-Formamido-1-(5-phospho-D-ribosyl)imidazole-4-carboxamide | cytosol | 2.1.2.3, 3.5.4.10 | NP_bin_15_GM001803 | -
GARFT: Phosphoribosylglycinamide formyltransferase | 10-Formyltetrahydrofolate + N1-(5-Phospho-D-ribosyl)glycinamide <=> N2-Formyl-N1-(5-phospho-D-ribosyl)glycinamide + H+ + 5,6,7,8-Tetrahydrofolate | cytosol | 2.1.2.2 | NP_bin_15_GM001802 | -
PRFGS: Phosphoribosylformylglycinamidine synthase | ATP + N2-Formyl-N1-(5-phospho-D-ribosyl)glycinamide + L-Glutamine + H2O => ADP + 2-(Formamido)-N1-(5-phospho-D-ribosyl)acetamidine + L-Glutamate + 2 H+ + Phosphate | cytosol | 6.3.5.3 | NP_bin_15_GM000985 | -
PRAIS: Phosphoribosylaminoimidazole synthase | ATP + 2-(Formamido)-N1-(5-phospho-D-ribosyl)acetamidine => ADP + 5-amino-1-(5-phospho-D-ribosyl)imidazole + H+ + Phosphate | cytosol | 6.3.3.1 | - | -
ASPCT: Aspartate carbamoyltransferase | L-Aspartate + Carbamoyl phosphate => N-Carbamoyl-L-aspartate + H+ + Phosphate | cytosol | 2.1.3.2 | NP_bin_15_GM001852 or NP_bin_15_GM001855 | -
DHORTS: Dihydroorotase | (S)-Dihydroorotate + H2O <=> N-Carbamoyl-L-aspartate + H+ | cytosol | 3.5.2.3 | NP_bin_15_GM001853 | -
CTPS2: CTP synthase (glutamine) | ATP + L-Glutamine + H2O + UTP => ADP + CTP + L-Glutamate + 2 H+ + Phosphate | cytosol | 6.3.4.2 | NP_bin_15_GM000484 | -
DHORD2: Dihydoorotic acid dehydrogenase (quinone8) | (S)-Dihydroorotate + Ubiquinone-8 => Orotate + Ubiquinol-8 | cytosol | - | NP_bin_15_GM001857 | -
ORPT: Orotate phosphoribosyltransferase | Orotidine 5'-phosphate + Diphosphate <=> Orotate + 5-Phospho-alpha-D-ribose 1-diphosphate | cytosol | 2.4.2.10 | - | -
GLUPRT: Glutamine phosphoribosyldiphosphate amidotransferase | L-Glutamine + H2O + 5-Phospho-alpha-D-ribose 1-diphosphate => L-Glutamate + Diphosphate + 5-Phospho-beta-D-ribosylamine | cytosol | 2.4.2.14 | NP_bin_15_GM000499 or NP_bin_15_GM001087 | -
PRAGSr: Phosphoribosylglycinamide synthase | ATP + Glycine + 5-Phospho-beta-D-ribosylamine <=> ADP + N1-(5-Phospho-D-ribosyl)glycinamide + H+ + Phosphate | cytosol | 6.3.4.13 | NP_bin_15_GM001804 | -
GART: GAR transformylase-T | ATP + Formate + N1-(5-Phospho-D-ribosyl)glycinamide => ADP + N2-Formyl-N1-(5-phospho-D-ribosyl)glycinamide + H+ + Phosphate | cytosol | 2.1.2.- | NP_bin_15_GM001802 | -
DHORD5: Dihydroorotic acid (menaquinone-8) | (S)-Dihydroorotate + Menaquinone 8 => Menaquinol 8 + Orotate | cytosol | - | NP_bin_15_GM001856 and NP_bin_15_GM001857 | -
DHORDi: Dihydoorotic acid dehydrogenase  irreversible | (S)-Dihydroorotate + O2 => Hydrogen peroxide + Orotate | cytosol | 1.3.99.11 | NP_bin_15_GM001857 | -
IMPD: IMP dehydrogenase | H2O + IMP + Nicotinamide adenine dinucleotide => H+ + Nicotinamide adenine dinucleotide - reduced + Xanthosine 5'-phosphate | cytosol | 1.1.1.205 | NP_bin_15_GM001492 | -
GMPS: GMP synthase | ATP + Ammonium + Xanthosine 5'-phosphate => AMP + GMP + 2 H+ + Diphosphate | cytosol | 6.3.5.2 | NP_bin_15_GM000053 | -
GK2: Guanylate kinase  GMPdATP | DATP + GMP <=> DADP + GDP | cytosol | 2.7.4.8 | NP_bin_15_GM001100 | -
GMPS2: GMP synthase | ATP + L-Glutamine + H2O + Xanthosine 5'-phosphate => AMP + L-Glutamate + GMP + 2 H+ + Diphosphate | cytosol | 6.3.5.2 | NP_bin_15_GM000053 | -
OMPDC: Orotidine-5'-phosphate decarboxylase | H+ + Orotidine 5'-phosphate => CO2 + UMP | cytosol | 4.1.1.23 | NP_bin_15_GM001854 | -
PRASCSi: Phosphoribosylaminoimidazolesuccinocarboxamide synthase | 5-amino-1-(5-phospho-D-ribosyl)imidazole-4-carboxylate + L-Aspartate + ATP => (S)-2-[5-Amino-1-(5-phospho-D-ribosyl)imidazole-4-carboxamido]succinate + ADP + H+ + Phosphate | cytosol | 6.3.2.6 | NP_bin_15_GM001328 | -
YUMPS: YUMP synthetase | Alpha-D-Ribose 5-phosphate + Uracil <=> H2O + Pseudouridine 5 phosphate | cytosol | - | NP_bin_15_GM001266 or (NP_bin_15_GM000447 and NP_bin_15_GM001496) | -